# De Novo Triacylglycerol Biosynthesis TG(14:0/20:4(8Z,11Z,14Z,17Z)/18:2(9Z,12Z)) (PW169310)

Organism: Rattus norvegicus
Category: Metabolic
Propagated by homology from PW017705

## Summary
A triglyceride (TG, triacylglycerol, TAG, or triacylglyceride) is an ester derived from glycerol and three fatty acids. Triglycerides are the main constituents of body fat in humans and other animals, as well as vegetable fat. They are also present in the blood to enable the bidirectional transference of adipose fat and blood glucose from the liver, and are a major component of human skin oils. (Wikipedia) De novo biosynthesis of triglycerides is also known as the phosphatidic acid pathway, and it is mainly associated with the liver and adipose tissue. All membrane-localized enzymes are coloured dark green in the image. First, dihydroxyacetone phosphate (or glycerone phosphate) from glycolysis is used by the cytosolic enzyme glycerol-3-phosphate dehydrogenase [NAD(+)] to synthesize sn-glycerol 3-phosphate. Second, the mitochondrial outer membrane enzyme glycerol-3-phosphate acyltransferase esterifies an acyl-group to the sn-1 position of sn-glycerol 3-phosphate to form 1-acyl-sn-glycerol 3-phosphate (lysophosphatidic acid or LPA). The next three steps are localized to the endoplasmic reticulum membrane. The enzyme 1-acyl-sn-glycerol-3-phosphate acyltransferase converts LPA into phosphatidic acid (1,2-diacyl-sn-glycerol 3-phosphate) by esterifying an acyl-group to the sn-2 position of the glycerol backbone. Next, magnesium-dependent phosphatidate phosphatase catalyzes the conversion of phosphatidic acid into diacylglycerol. Last, the enzyme diacylglycerol O-acyltransferase synthesizes triacylglycerol from diacylglycerol and a fatty acyl-CoA.

## Reactions among these elements
1. Dihydroxyacetone phosphate + NADH => Glycerol 3-phosphate + NAD; catalysed by Glycerol-3-phosphate dehydrogenase [NAD(+)], cytoplasmic
2. Tetradecanoyl-CoA  + Glycerol 3-phosphate => Coenzyme A + LysoPA(14:0/0:0); catalysed by Glycerol-3-phosphate acyltransferase (Gpat2), glycerol-3-phosphate acyltransferase
3. LysoPA(14:0/0:0) + Eicosatetraenoyl-CoA => Coenzyme A + PA(14:0/20:4(8Z,11Z,14Z,17Z)); catalysed by 1-Acyl-sn-glycerol-3-phosphate acyltransferase
4. PA(14:0/20:4(8Z,11Z,14Z,17Z)) + Water => DG(14:0/20:4(8Z,11Z,14Z,17Z)/0:0) + Phosphate; catalysed by Phosphatidate phosphatase
5. DG(14:0/20:4(8Z,11Z,14Z,17Z)/0:0) + Linoleoyl-CoA => TG(14:0/20:4(8Z,11Z,14Z,17Z)/18:2(9Z,12Z)) + Coenzyme A; catalysed by Diacylglycerol O-acyltransferase

## Proteins
Glycerol-3-phosphate dehydrogenase [NAD(+)], cytoplasmic (Gpd1, Q5I0F4)

## Metabolites
Coenzyme A; DG(14:0/20:4(8Z,11Z,14Z,17Z)/0:0); Dihydroxyacetone phosphate; Eicosatetraenoyl-CoA; Glycerol 3-phosphate; Hydrogen Ion; Linoleoyl-CoA; LysoPA(14:0/0:0); NAD; NADH; PA(14:0/20:4(8Z,11Z,14Z,17Z)); Phosphate; Tetradecanoyl-CoA ; TG(14:0/20:4(8Z,11Z,14Z,17Z)/18:2(9Z,12Z)); Water